TRUNC_100 (petemeng/metagenomics-best-practices): tetrapyrrole biosynthesis II (from glycine)
Organism: an organism or community that the file does not name
3 reactions and 2 genes.

- 2 5-Aminolevulinate → H+ + 2 H2O + Porphobilinogen in the cytosol. 5-aminolevulinate hydro-lyase (adding 5-aminolevulinate and cyclizing; porphobilinogen-forming) (EC 4.2.1.24), encoded by TRUNC_100__k141_17028_13.
- H2O + 4 Porphobilinogen → 4 NH3 + Hydroxymethylbilane in the cytosol. porphobilinogen:(4-[2-carboxyethyl]-3-[carboxymethyl]pyrrol-2-yl)methyltransferase (hydrolysing) (EC 2.5.1.61), encoded by TRUNC_100__k141_21507_120.
- Hydroxymethylbilane ⇌ H2O + UroporphyrinogenIII in the cytosol. Hydroxymethylbilane hydro-lyase(cyclizing) (EC 4.2.1.75), no gene assigned.

Genes: TRUNC_100__k141_17028_13, TRUNC_100__k141_21507_120